Folate Metabolism in an organism or community that the file does not name
Subsystem of bg11-EX_photon_e:706.676-11_a_sunrise_30Context_Model (extrevaro/e-merlin), a genome-scale metabolic model of an organism or community that the file does not name. It holds 10 reactions and 9 genes.
The model file names no subsystems; reactions are grouped by the subsystem or pathway that their identifiers have in BiGG, VMH, KEGG or MetaCyc, so a group may be only a fragment of its pathway.

reaction | equation | compartment | EC | gene rule | PMID
Formate-tetrahydrofolate ligase | ATP C10H12N5O13P3 + 5,6,7,8-Tetrahydrofolate + Formate → ADP C10H12N5O10P2 + Phosphate + 10-Formyltetrahydrofolate | cytosol | 6.3.4.3 | - | -
Methenyltetrahydrofolate cyclohydrolase | H2O + 5,10-Methenyltetrahydrofolate ⇌ H+ + 10-Formyltetrahydrofolate | cytosol | 1.5.1.15, 3.5.4.9 | SGL_RS13155 | -
2-amino-4-hydroxy-6-hydroxymethyldihydropteridine diphosphokinase | ATP C10H12N5O13P3 + 2 Amino 4 hydroxy 6 hydroxymethyl 7 8 dihydropteridine C7H9N5O2 → H+ + AMP C10H12N5O7P + 2 Amino 4 hydroxy 6 hydroxymethyl 7 8 dihydropteridine diphosphate C7H8N5O8P2 | cytosol | - | SGL_RS02755 | -
Dihydropteroate synthase | 2 Amino 4 hydroxy 6 hydroxymethyl 7 8 dihydropteridine diphosphate C7H8N5O8P2 + 4-Aminobenzoate → Diphosphate + Dihydropteroate | cytosol | 2.5.1.15 | SGL_RS05470 | -
Aminomethyltransferase | H+ + 5-Formyltetrahydrofolate ⇌ H2O + 5,10-Methenyltetrahydrofolate | cytosol | 2.1.2.10 | SGL_RS12745 | -
TetrahydrofolateL glutamate gamma ligase  ADP forming | ATP C10H12N5O13P3 + L-Glutamate + 5,6,7,8-Tetrahydrofolate ⇌ ADP C10H12N5O10P2 + H+ + Phosphate + Tetrahydrofolyl Glu 2 C24H27N8O9 | cytosol | 6.3.2.17 | SGL_RS08710 | -
Glycolaldehyde dehydrogenase | H2O + Nicotinamide adenine dinucleotide + Glycolaldehyde → 2 H+ + Nicotinamide adenine dinucleotide - reduced + Glycolate C2H3O3 | cytosol | 1.2.1.21 | SGL_RS15360 | -
Glycine Cleavage System | Nicotinamide adenine dinucleotide + 5,6,7,8-Tetrahydrofolate + Glycine → Nicotinamide adenine dinucleotide - reduced + CO2 + Ammonium + 5,10-Methylenetetrahydrofolate | cytosol | 1.4.4.2, 1.8.1.4, 2.1.2.10 | SGL_RS07170 and SGL_RS11955 and SGL_RS12745 | -
5,10-methylenetetrahydrofolate reductase (NADH) | 2 H+ + Nicotinamide adenine dinucleotide - reduced + 5,10-Methylenetetrahydrofolate → Nicotinamide adenine dinucleotide + 5-Methyltetrahydrofolate | cytosol | 1.5.1.20 | SGL_RS07805 | -
Methylenetetrahydrofolate dehydrogenase (NADP) | Nicotinamide adenine dinucleotide phosphate + 5,10-Methylenetetrahydrofolate → Nicotinamide adenine dinucleotide phosphate - reduced + 5,10-Methenyltetrahydrofolate | cytosol | 1.5.1.5 | SGL_RS13155 | -

Genes: SGL_RS02755, SGL_RS05470, SGL_RS12745, SGL_RS07805, SGL_RS13155, SGL_RS08710, SGL_RS15360, SGL_RS07170, SGL_RS11955